One subsystem of Halopseudomonas (zimmermann-kogadeeva-group/Practical_Metabolic_modelling), a genome-scale metabolic model of an organism or community that the file does not name: 4 reactions and 3 genes.
The model file names no subsystems; reactions are grouped by the subsystem or pathway that their identifiers have in BiGG, VMH, KEGG or MetaCyc, so a group may be only a fragment of its pathway.

reaction | equation | compartment | EC | gene rule | PMID
4HGLSD | L 4 Hydroxyglutamate semialdehyde + H2O + NAD+ <-> L erythro 4 Hydroxyglutamate + 2 H+ + NADH | cytosol | 1.2.1.88 | - | -
Glycerate kinase | ATP + (R)-Glycerate -> 3-Phospho-D-glycerate + ADP + H+ | cytosol | 2.7.1.31 | FOUD01000008_1_163 | -
Glycolate dehydrogenase (NAD) | Glyoxylate + H+ + NADH -> Glycolate + NAD+ | cytosol | 1.1.1.26, 1.1.1.29, 1.1.1.79 | FOUD01000002_1_182 or FOUD01000017_1_2 | -
Glycolate dehydrogenase (NADP) | Glyoxylate + H+ + NADPH -> Glycolate + NADP+ | cytosol | 1.1.1.79 | FOUD01000017_1_2 | -

Genes: FOUD01000008_1_163, FOUD01000002_1_182, FOUD01000017_1_2

Subsystem: Glyoxylate Metabolism